A KEGG organism pathway
Organism: Rhodococcus sp. PAMC28707 (Prokaryotes > Bacteria > Actinomycetota > Rhodococcus)
Genes are placed on KEGG's reference pathway by orthology. The organism may not use every step.
Only part of this genome's gene assignments is listed here.

## Reactions
  GTP => 2,5-Diamino-6-(5-phospho-D-ribosylamino)pyrimidin-4(3H)-one. GTP + 4 H2O <=> Formate + 2,5-Diamino-6-(5-phospho-D-ribosylamino)pyrimidin-4(3H)-one + 2 Orthophosphate (R00425, EC 3.5.4.25). Catalysed by 3,4-dihydroxy 2-butanone 4-phosphate synthase / GTP cyclohydrolase II: E5720_00645.
  D-Ribulose 5-phosphate => L-3,4-Dihydroxybutan-2-one 4-phosphate. D-Ribulose 5-phosphate <=> L-3,4-Dihydroxybutan-2-one 4-phosphate + Formate (R07281, EC 4.1.99.12). Catalysed by 3,4-dihydroxy 2-butanone 4-phosphate synthase / GTP cyclohydrolase II: E5720_00645.

The pathway described above: Riboflavin metabolism - Rhodococcus sp. PAMC28707
KEGG pathway rhpc00740
Class: Metabolism > Metabolism of cofactors and vitamins
